Pentose phosphate pathway in Streptococcus agalactiae CCUG 37737
Subsystem of AGORA2 Streptococcus agalactiae CCUG 37737, a genome-scale metabolic model of Streptococcus agalactiae CCUG 37737, version 2.01. It holds 19 reactions and 28 genes.

reaction | equation | compartment | EC | gene rule | PMID
5DGLCNR: 5-dehydro-D-gluconate reductase | 5-Dehydro-D-gluconate + H+ + NADPH <-> D-gluconate + NADP+ | cytosol | 1.1.1.69 | WP_000139169.1 | -
DRBK: Deoxyribokinase | ATP + 2-deoxy-D-ribose -> 2-deoxy-D-ribose 5-phosphate(2-) + ADP + H+ | cytosol | 2.7.1.15 | SAG0060_RS116420 or WP_000065863.1 | -
DRPAr: 2-Deoxy-D-ribose-5-phosphate acetaldehyde-lyase | 2-deoxy-D-ribose 5-phosphate(2-) <-> Acetaldehyde + Glyceraldehyde 3-phosphate | cytosol | 4.1.2.4 | SAG0060_RS117155 | -
EDA_R: 2-dehydro-3-deoxy-D-gluconate-6-phosphate | 2-Dehydro-3-deoxy-D-gluconate 6-phosphate <-> Glyceraldehyde 3-phosphate + Pyruvate | cytosol | 4.1.2.14 | 1154811.3.1366_1.peg or 1154811.3.2056_1.peg | -
TALA: Transaldolase | Glyceraldehyde 3-phosphate + Sedoheptulose 7-phosphate <-> D-Erythrose 4-phosphate + D-Fructose 6-phosphate | cytosol | 2.2.1.2 | 1154811.3.1322_41.peg | -
FBA3: Sedoheptulose 1,7-bisphosphate D-glyceraldehyde-3-phosphate-lyase | Sedoheptulose 1,7-bisphosphate <-> Dihydroxyacetone phosphate + D-Erythrose 4-phosphate | cytosol | 4.1.2.13 | SAG0060_RS116380 | -
TKT2: Transketolase | D-Erythrose 4-phosphate + D-xylulose 5-phosphate(2-) <-> D-Fructose 6-phosphate + Glyceraldehyde 3-phosphate | cytosol | 2.2.1.1 | 1154811.3.59_43.peg or 1154811.3.60_44.peg or 1154811.3.690_42.peg | -
TKT1: Transketolase | alpha-D-Ribose 5-phosphate + D-xylulose 5-phosphate(2-) <-> Glyceraldehyde 3-phosphate + Sedoheptulose 7-phosphate | cytosol | 2.2.1.1 | 1154811.3.59_43.peg or 1154811.3.60_44.peg or 1154811.3.690_42.peg | -
PFK_3: ATPSedoheptulose 7-phosphate 1-phosphotransferase | ATP + Sedoheptulose 7-phosphate -> ADP + H+ + Sedoheptulose 1,7-bisphosphate | cytosol | 2.7.1.11 | SAG0060_RS113255 or SAG0060_RS115675 | -
r0570: 2-Deoxy-D-Ribose 1-Phosphate 1, 5-Phosphomutase Ec:5.4.2.7 | 2-Deoxy-D-ribose 1-phosphate <-> 2-deoxy-D-ribose 5-phosphate(2-) | cytosol | 5.4.2.7 | SAG0060_RS120635 or QOR44_RS05900 | -
HMR_9800: ATP:Sedoheptulose 1-Phosphotransferase | Sedoheptulose + ATP <-> Sedoheptulose 1-phosphate + ADP + H+ | cytosol | 2.7.1.3 | SAG0060_RS113300 | -
PPM: Phosphopentomutase | alpha-D-Ribose 1-phosphate <-> alpha-D-Ribose 5-phosphate | cytosol | 5.4.2.-, 5.4.2.2, 5.4.2.7 | SAG0060_RS120635 or QOR44_RS05900 | -
PRPPS: Phosphoribosylpyrophosphate Synthetase | ATP + alpha-D-Ribose 5-phosphate <-> AMP + H+ + 5-Phospho-alpha-D-ribose 1-diphosphate | cytosol | 2.7.6.1 | SAG0060_RS114675 or SAG0060_RS120495 | -
RPI: Ribose-5-Phosphate Isomerase | alpha-D-Ribose 5-phosphate <-> D-ribulose 5-phosphate(2-) | cytosol | 5.3.1.6 | 1154811.3.6_39.peg | -
RPE: Ribulose 5-Phosphate 3-Epimerase | D-ribulose 5-phosphate(2-) <-> D-xylulose 5-phosphate(2-) | cytosol | 5.1.3.1 | (rpe or SAG0060_RS118535) or (SAG0060_RS119040 or WP_000139165.1) | -
XU5PG3PL: D-Xylulose 5-phosphate D-glyceraldehyde-3-phosphate-lyase | phosphate + D-xylulose 5-phosphate(2-) -> Acetyl phosphate + Glyceraldehyde 3-phosphate + H2O | cytosol | 4.1.2.22 | SAG0060_RS115810 or WP_001288399.1 | -
RBK: Ribokinase | ATP + D-ribose -> ADP + H+ + alpha-D-Ribose 5-phosphate | cytosol | 2.7.1.15 | WP_000065863.1 or SAG0060_RS116420 | -
RBK_D: D-Ribulokinase | ATP + D-ribulose -> ADP + H+ + D-ribulose 5-phosphate(2-) | cytosol | 2.7.1.47 | WP_000280417.1 or SAG0060_RS112900 | -
XYLK: Xylulokinase | ATP + D-xylulose -> ADP + H+ + D-xylulose 5-phosphate(2-) | cytosol | 2.7.1.17 | SAG0060_RS115790 | -